Aminoacyl-tRNA biosynthesis in Comamonas kerstersii (metagenomic species pangenome msp_1205)
Subsystem of Gut microbiome atlas model msp_1205, a genome-scale metabolic model of Comamonas kerstersii (metagenomic species pangenome msp_1205). It holds 17 reactions.
The model file names no subsystems; reactions are grouped by the subsystem or pathway that their identifiers have in BiGG, VMH, KEGG or MetaCyc, so a group may be only a fragment of its pathway.

1. L-Tyrosine:tRNA(Tyr) ligase (AMP-forming) (rxn06280), EC 6.1.1.1
   ATP + H+ + L-Tyrosine + tRNA(Tyr) => PPi + AMP + L-Tyrosyl-tRNA(Tyr)  (cytosol)

2. L-Alanine:tRNA(Ala) ligase (AMP-forming) (rxn06300), EC 6.1.1.7
   ATP + L-Alanine + H+ + tRNA(Ala) => PPi + AMP + L-Alanyl-tRNA  (cytosol)

3. L-Arginine:tRNA(Arg) ligase (AMP-forming) (rxn06432), EC 6.1.1.19
   ATP + L-Arginine + H+ + tRNA(Arg) => PPi + AMP + L-Arginyl-tRNA  (cytosol)

4. L-Cysteine:tRNA(Cys) ligase (AMP-forming) (rxn06435), EC 6.1.1.16
   ATP + H+ + L-Cysteine + tRNA(Cys) => PPi + AMP + L-Cysteinyl-tRNA(Cys)  (cytosol)

5. L-Glutamine:tRNA(Gln) ligase (AMP-forming) (rxn06437), EC 6.1.1.18
   ATP + L-Glutamine + H+ + tRNA(Gln) => PPi + AMP + Gln-tRNA(Gln)  (cytosol)

6. Glycine:tRNA(Gly) ligase (AMP-forming) (rxn06438), EC 6.1.1.14
   ATP + Glycine + H+ + tRNA(Gly) => PPi + AMP + Glycyl-tRNA(Gly)  (cytosol)

7. L-Histidine:tRNA(His) ligase (AMP-forming) (rxn06439), EC 6.1.1.21
   ATP + H+ + L-Histidine + tRNA(His) => PPi + AMP + L-Histidyl-tRNA(His)  (cytosol)

8. L-Isoleucine:tRNA(Ile) ligase (AMP-forming) (rxn06440), EC 6.1.1.5
   ATP + H+ + L-Isoleucine + tRNA(Ile) => PPi + AMP + L-Isoleucyl-tRNA(Ile)  (cytosol)

9. L-Leucine:tRNA(Leu) ligase (AMP-forming) (rxn06441), EC 6.1.1.4
   ATP + H+ + L-Leucine + tRNA(Leu) => PPi + AMP + L-Leucyl-tRNA  (cytosol)

10. L-Methionine:tRNAMet ligase (AMP-forming) (rxn06443), EC 6.1.1.10
   ATP + L-Methionine + H+ + tRNA(Met) => PPi + AMP + L-Methionyl-tRNA  (cytosol)

11. L-Phenylalanine:tRNA(Ala) ligase (AMP-forming) (rxn06444), EC 6.1.1.20
   ATP + L-Phenylalanine + H+ + tRNA(Phe) => PPi + AMP + L-Phenylalanyl-tRNA(Phe)  (cytosol)

12. L-Proline:tRNA(Pro) ligase (AMP-forming) (rxn06445), EC 6.1.1.15
   ATP + H+ + L-Proline + tRNA(Pro) => PPi + AMP + L-Prolyl-tRNA(Pro)  (cytosol)

13. L-Serine:tRNA(Ser) ligase (AMP-forming) (rxn06446), EC 6.1.1.11
   ATP + L-Serine + tRNA(Ser) => PPi + AMP + L-Seryl-tRNA(Ser)  (cytosol)

14. L-Threonine:tRNA(Thr) ligase (AMP-forming) (rxn06447), EC 6.1.1.3
   ATP + L-Threonine + tRNA(Thr) => PPi + AMP + L-Threonyl-tRNA(Thr)  (cytosol)

15. L-Tryptophan -tRNA(Trp) ligase (AMP-forming) (rxn06448), EC 6.1.1.2
   ATP + L-Tryptophan + H+ + tRNA(Trp) => PPi + AMP + L-Tryptophanyl-tRNA(Trp)  (cytosol)

16. L-Valine:tRNAVal ligase (AMP-forming) (rxn06449), EC 6.1.1.9
   ATP + H+ + L-Valine + tRNA(Val) => PPi + AMP + L-Valyl-tRNA(Val)  (cytosol)

17. L-Aspartate:tRNA(Asp) ligase (AMP-forming) (rxn06936), EC 6.1.1.12, 6.1.1.23
   ATP + L-Aspartate + H+ + tRNA(Asp) => PPi + AMP + L-Aspartyl-tRNA(Asp)  (cytosol)